EMBL GEMs Rhodobacter sphaeroides ATCC 17025: Carbohydrates and related molecules
Organism: Rhodobacter sphaeroides ATCC 17025
10 reactions and 5 genes.
The model file names no subsystems; reactions are grouped by the subsystem or pathway that their identifiers have in BiGG, VMH, KEGG or MetaCyc, so a group may be only a fragment of its pathway.

reaction | equation | compartment | EC | gene rule | PMID
Aldehyde dehydrogenase  propanal  NAD | H2O + NAD+ + Propanal => 2 H+ + NADH + Propionate (n-C3:0) | cytosol | - | WP_011910287.1 | -
Aldehyde dehydrogenase  aminoacetaldehyde  NAD | H2O + NAD+ + Aminoacetaldehyde => Glycine + H+ + NADH | cytosol | - | WP_011910287.1 | -
Aldehyde dehydrogenase  hexanal  NAD | H2O + NAD+ + Hexanal => 2 H+ + Hexanoate (n-C6:0) + NADH | cytosol | 1.2.1.3, 1.2.1.36, 1.2.1.48 | WP_011910287.1 | -
FORAMD | H2O + Formamide => Formate + Ammonium | cytosol | 3.5.1.49 | WP_011910747.1 | -
Galactarate dehydratase | D Galactarate => H2O + 5 Dehydro 4 deoxy D glucarate | cytosol | 4.2.1.42 | WP_011907352.1 | -
5 dehydro 4 deoxyglucarate aldolase | 5 Dehydro 4 deoxy D glucarate => Pyruvate + 2 Hydroxy 3 oxopropanoate | cytosol | 4.1.2.20 | - | -
2 hydroxy 3 oxopropionate reductase  NAD | (R)-Glycerate + NAD+ <=> H+ + NADH + 2 Hydroxy 3 oxopropanoate | cytosol | 1.1.1, 1.1.1.60 | WP_011908520.1 | -
Inositol catabolic reactions  lumped | ATP + 2-Inosose => ADP + Dihydroxyacetone phosphate + 2 H+ + Malonate semialdehyde | cytosol | - | - | -
Methyl cis aconitase | 2-Methylcitrate <=> Methylisocitrate | cytosol | - | - | -
Maltodextrin glucosidase  dextrin | 2 H2O + Dextrin => 2 D-Glucose | cytosol | - | WP_011907099.1 | -